Galactose metabolism in Gardnerella vaginalis
Subsystem of 2702.335 (emmamglass/Gardnerella_Pangenome), a genome-scale metabolic model of Gardnerella vaginalis. It holds 5 reactions and 7 genes.
The model file names no subsystems; reactions are grouped by the subsystem or pathway that their identifiers have in BiGG, VMH, KEGG or MetaCyc, so a group may be only a fragment of its pathway.
Identifiers like gwc:GWCH70_0704 are KEGG genes, often of other species, which seem to stand in for this genome's matching genes.

- Sucrose + H2O ⇌ D-Fructose + ALPHA-D-GLUCOSE in the cytosol. Sucrose Alpha-Glucohydrolase (EC 3.2.1.10, 3.2.1.20, 3.2.1.26), encoded by gwc:GWCH70_0704 or gva:HMPREF0424_1332.
- beta-Lactose + H2O ⇌ beta D-Galactose + ALPHA-D-GLUCOSE in the cytosol. Lactose galactohydrolase (EC 3.2.1.108), encoded by bbf:BBB_0459.
- H2O → beta D-Galactose in the cytosol. Galactan Galactohydrolase (EC 3.2.1.145, 3.2.1.23), encoded by arh:AHiyo8_44430 or bbf:BBB_0459.
- UDP-glucose ⇌ UDP-galactose in the cytosol. 4-epimerase (EC 5.1.3.2), encoded by gva:HMPREF0424_1119.
- UDP-galactose ⇌ UDP-D-galacto-1,4-furanose in the cytosol. UDP-D-galactopyranose furanomutase (EC 5.4.99.9), encoded by lacy:A4V08_23345 or gva:HMPREF0424_1179.

Genes: gwc:GWCH70_0704, gva:HMPREF0424_1332, lacy:A4V08_23345, gva:HMPREF0424_1179, arh:AHiyo8_44430, bbf:BBB_0459, gva:HMPREF0424_1119